Drug metabolism - cytochrome P450 in an organism or community that the file does not name
Subsystem of BPE_RA5 (Devlin-Moyer/macaw), a genome-scale metabolic model of an organism or community that the file does not name. It holds 6 reactions and 8 genes.

reaction | equation | compartment | EC | gene rule | PMID
alcophosphamide:NAD+ oxidoreductase | NADH + H+ + Aldophosphamide → NAD+ + Alcophosphamide | system | 1.1.1.1 | BP3751 or BP2864 or BP0777 or BP3708 or BP2601 or BP0800 or BP2283 | -
2-phenyl-1,3-propanediol monocarbamate:NAD+ oxidoreductase | NAD+ + 2-Phenyl-1,3-propanediol monocarbamate → NADH + H+ + 3-Carbamoyl-2-phenylpropionaldehyde | system | 1.1.1.1 | BP3751 or BP2864 or BP0777 or BP3708 or BP2601 or BP0800 or BP2283 | -
4-hydroxy-5-phenyltetrahydro-1,3-oxazin-2-one:NAD+ oxidoreductase | NAD+ + 4-Hydroxy-5-phenyltetrahydro-1,3-oxazin-2-one → NADH + H+ + 5-Phenyl-1,3-oxazinane-2,4-dione | system | 1.1.1.1 | BP3751 or BP2864 or BP0777 or BP3708 or BP2601 or BP0800 or BP2283 | -
Citalopram:oxygen oxidoreductase(deaminating)(flavin-containing) | H2O + Oxygen + Citalopram → Hydrogen peroxide + Dimethylamine + Citalopram aldehyde | system | 1.4.3.4 | BP2602 | -
Demethylcitalopram:oxygen oxidoreductase(deaminating)(flavin-containing) | H2O + Oxygen + Demethylcitalopram → Hydrogen peroxide + Methylamine + Citalopram aldehyde | system | 1.4.3.4 | BP2602 | -
didemethylcitalopram:oxygen oxidoreductase(deaminating)(flavin-containing) | H2O + Oxygen + Didemethylcitalopram → Ammonia + Hydrogen peroxide + Citalopram aldehyde | system | 1.4.3.4 | BP2602 | -